Model Exported from COBRA Toolbox (hongzhonglu/yeast_GEM_multi_omics_analysis): Oxidative phosphorylation
Organism: Saccharomyces cerevisiae S288C
9 reactions and 53 genes.

1. ATP synthase
   ADP + 3 H+ + phosphate => ATP + 2 H+ + H2O  (cytoplasm)
   Genes: ATP8 and ATP6 and OLI1 and ATP1 and ATP3 and ATP16 and ATP5 and ATP17 and ATP2 and ATP7 and ATP14 and ATP18 and ATP4 and ATP15 and TIM11 and ATP20 and ATP19

2. inorganic diphosphatase
   diphosphate + H2O => H+ + 2 phosphate  (cytoplasm)
   Genes: IPP1

3. inorganic diphosphatase
   diphosphate + H2O => H+ + 2 phosphate  (cytoplasm)
   Genes: PPA2

4. NADH dehydrogenase, cytosolic/mitochondrial
   H+ + NADH + ubiquinone-6 => NAD + ubiquinol-6  (cytoplasm)
   Genes: NDE2 or NDE1

5. NADH:ubiquinone oxidoreductase
   H+ + NADH + ubiquinone-6 => NAD + ubiquinol-6  (cytoplasm)
   Genes: NDI1

6. polyphosphate polymerase, c
   2 ATP + H2O => 2 ADP + H+ + polyphosphate  (cytoplasm)
   Genes: VTC4
   Note: Volatile esters and polyphosphate curation (PR #337)

7. ferrocytochrome-c:oxygen oxidoreductase
   ferrocytochrome c + 1.266 H+ + 0.25 oxygen => ferricytochrome c + 0.633 H+ + 0.5 H2O  (cytoplasm)
   Genes: (COX1 and COX2 and COX3 and COX9 and CYC7 and COX4 and COX13 and COX6 and COX5B and COX12 and COX8 and COX7) or (COX1 and COX2 and COX3 and COX9 and CYC7 and COX4 and COX13 and COX6 and COX12 and COX8 and COX7 and COX5A) or (COX1 and COX2 and COX3 and COX9 and COX4 and COX13 and COX6 and COX5B and CYC1 and COX12 and COX8 and COX7) or (COX1 and COX2 and COX3 and COX9 and COX4 and COX13 and COX6 and CYC1 and COX12 and COX8 and COX7 and COX5A) or (COX1 and COX2 and COX3 and COX9 and COX23 and COX20 and COX18 and COX16 and COX11 and COX19)
   Note: MetaNetX ID curated (PR #220)

8. ubiquinol:ferricytochrome c reductase
   2 ferricytochrome c + 1.266 H+ + ubiquinol-6 => 2 ferrocytochrome c + 2.532 H+ + ubiquinone-6  (cytoplasm)
   Genes: (COB and COR1 and QCR7 and RIP1 and CYC7 and QCR6 and QCR9 and QCR10 and QCR8 and CYT1 and QCR2) or (COB and COR1 and QCR7 and RIP1 and QCR6 and QCR9 and QCR10 and QCR8 and CYC1 and CYT1 and QCR2)

9. thiosulfate:ferricytochrome-c oxidoreductase
   2 ferricytochrome c + 2 thiosulfate <=> 2 ferrocytochrome c + tetrathionate  (cytoplasm)
   Note: added after the Biolog update (PR #149); R00029;tetrathionate_S Source | MetaNetX ID curated (PR #220) | KEGG ID curated (PR #220) | model.S(2597,3743) curated (PR #222) | model.S(2598,3743) curated (PR #222)